AGORA2 Lactobacillus vaginalis ATCC 49540: Nucleotide salvage pathway
Organism: Lactobacillus vaginalis ATCC 49540
4 reactions and 4 genes.
Reactions are grouped by the subsystem they have in other AGORA2 strains.

1. Adenine Phosphoribosyltransferase (ADPT), EC 2.4.2.7, 2.4.2.8
   Adenine + 5-Phospho-alpha-D-ribose 1-diphosphate => AMP + Diphosphate  (cytoplasm)
   Genes: g.2018.peg.1122

2. Guanine Phosphoribosyltransferase (GUAPRT), EC 2.4.2.22, 2.4.2.7, 2.4.2.8
   Guanine + 5-Phospho-alpha-D-ribose 1-diphosphate => GMP + Diphosphate  (cytoplasm)
   Genes: g.2018.peg.1606 or g.2018.peg.934

3. Hypoxanthine Phosphoribosyltransferase (Hypoxanthine) (HXPRT), EC 2.4.2.8
   Hypoxanthine + 5-Phospho-alpha-D-ribose 1-diphosphate => IMP + Diphosphate  (cytoplasm)
   Genes: g.2018.peg.934 or g.2018.peg.1606

4. uracil phosphoribosyltransferase (UPPRT), EC 2.4.2.9
   5-Phospho-alpha-D-ribose 1-diphosphate + uracil => Diphosphate + UMP  (cytoplasm)
   Genes: g.2018.peg.858 and g.2018.peg.858